Cofactor and Prosthetic Group Biosynthesis in an organism or community that the file does not name
Subsystem of NP_bin_50_pep (JianfengLiu1/Biohydrogen_GEMs_iMeta), a genome-scale metabolic model of an organism or community that the file does not name. It holds 68 reactions and 18 genes.
The model file names no subsystems; reactions are grouped by the subsystem or pathway that their identifiers have in BiGG, VMH, KEGG or MetaCyc, so a group may be only a fragment of its pathway.

- Chorismate + L-Glutamine -> 4-amino-4-deoxychorismate + L-Glutamate in the cytosol. 4-amino-4-deoxychorismate synthase (EC 2.6.1.85), encoded by NP_bin_50_GM000312.
- 4-amino-4-deoxychorismate -> 4-Aminobenzoate + H+ + Pyruvate in the cytosol. 4-aminobenzoate synthase (EC 4.1.3.38), encoded by NP_bin_50_GM000282.
- Glyceraldehyde 3-phosphate + H+ + Pyruvate -> CO2 + 1-deoxy-D-xylulose 5-phosphate in the cytosol. 1-deoxy-D-xylulose 5-phosphate synthase (EC 2.2.1.7), no gene assigned.
- 1-deoxy-D-xylulose 5-phosphate + H+ + NADPH -> 2-C-methyl-D-erythritol 4-phosphate + NADP+ in the cytosol. 1-deoxy-D-xylulose reductoisomerase (EC 1.1.1.267), encoded by NP_bin_50_GM000693.
- 2-C-methyl-D-erythritol 4-phosphate + CTP + H+ -> 4-(cytidine 5'-diphospho)-2-C-methyl-D-erythritol + Diphosphate in the cytosol. 2-C-methyl-D-erythritol 4-phosphate cytidylyltransferase (EC 2.7.7.60), encoded by NP_bin_50_GM000814.
- 4-(cytidine 5'-diphospho)-2-C-methyl-D-erythritol + ATP -> 2-phospho-4-(cytidine 5'-diphospho)-2-C-methyl-D-erythritol + ADP + H+ in the cytosol. 4-(cytidine 5'-diphospho)-2-C-methyl-D-erythritol kinase (EC 2.7.1.148), encoded by NP_bin_50_GM000461.
- 2-phospho-4-(cytidine 5'-diphospho)-2-C-methyl-D-erythritol -> 2-C-methyl-D-erythritol 2,4-cyclodiphosphate + CMP in the cytosol. 2-C-methyl-D-erythritol 2,4-cyclodiphosphate synthase (EC 4.6.1.12), no gene assigned.
- ATP + L-Cysteine + 1-deoxy-D-xylulose 5-phosphate + L-Tyrosine -> 4-Methyl-5-(2-phosphoethyl)-thiazole + 4-Hydroxy-benzyl alcohol + L-Alanine + AMP + CO2 + H2O + H+ + Diphosphate in the cytosol. Thiazole phosphate synthesis, no gene assigned.
- 2-Methyl-4-amino-5-hydroxymethylpyrimidine diphosphate + 4-Methyl-5-(2-phosphoethyl)-thiazole + H+ -> Diphosphate + Thiamin monophosphate in the cytosol. Thiamine-phosphate diphosphorylase (EC 2.5.1.3), no gene assigned.
- Thiamin monophosphate + ATP -> ADP + Thiamine diphosphate in the cytosol. Thiamine-phosphate kinase (EC 2.7.4.16), no gene assigned.
- 2 H2O + Thiamine diphosphate -> H+ + 2 Phosphate + Thiamin in the cytosol. Acidphosphatase (EC 3.1.3.2), no gene assigned.
- L-Alanine + Pyridoxal 5'-phosphate -> Pyridoxamine 5'-phosphate + Pyruvate in the cytosol. Alanine transaminase, encoded by NP_bin_50_GM000498.
- H2O + Pyridoxamine 5'-phosphate -> Phosphate + Pyridoxamine in the cytosol. Hypothetical enyme (EC 3.1.3.74), no gene assigned.
- ATP + Pyridoxamine -> ADP + H+ + Pyridoxamine 5'-phosphate in the cytosol. Pyridoxamine kinase (EC 2.7.1.35), encoded by NP_bin_50_GM001268.
- L-Cysteine + Dethiobiotin <-> L-Alanine + Biotin + 2 H+ in the cytosol. Biotin synthase (ala-L producing), no gene assigned.
- Dethiobiotin + 2 Sulfur <-> Biotin + Hydrogen sulfide in the cytosol. Biotin synthase (EC 2.8.1.6), no gene assigned.
- ATP + L-Glutamate + TRNA (Glu) -> AMP + L-Glutamyl-tRNA(Glu) + Diphosphate in the cytosol. Glutamyl-tRNA synthetase (EC 6.1.1.17, 6.1.1.24), encoded by NP_bin_50_GM001215.
- L-Glutamyl-tRNA(Glu) + H+ + NADPH -> L-Glutamate 1-semialdehyde + NADP+ + TRNA (Glu) in the cytosol. Glutamyl-tRNA reductase (EC 1.2.1.70), no gene assigned.
- L-Glutamate 1-semialdehyde + H2O + NADP+ -> L-Glutamate + 2 H+ + NADPH in the cytosol. GSEALD, no gene assigned.
- L-Glutamate + 2-Oxo-3-hydroxy-4-phosphobutanoate <-> 2-Oxoglutarate + O-Phospho-4-hydroxy-L-threonine in the cytosol. O-Phospho-4-hydroxy-L-threonine:2-oxoglutarate aminotransferase (EC 2.6.1.52), no gene assigned.
- Dihydropteroate + ATP + L-Glutamate -> ADP + 7,8-Dihydrofolate + H+ + Phosphate in the cytosol. Dihydrofolate synthase (EC 6.3.2.12, 6.3.2.17), no gene assigned.
- 7,8-Dihydrofolate + H+ + NADPH <-> NADP+ + 5,6,7,8-Tetrahydrofolate in the cytosol. Dihydrofolate reductase (EC 1.5.1.3), encoded by NP_bin_50_GM000867.
- 1-hydroxy-2-methyl-2-(E)-butenyl 4-diphosphate + H+ + NADH -> Dimethylallyl diphosphate + H2O + NAD+ in the cytosol. 1-hydroxy-2-methyl-2-(E)-butenyl 4-diphosphate reductase (dmpp) (EC 1.17.1.2), no gene assigned.
- Dimethylallyl diphosphate + Isopentenyl diphosphate -> Geranyl diphosphate + Diphosphate in the cytosol. Dimethylallyltranstransferase (EC 2.5.1.1), encoded by NP_bin_50_GM000737.
- Geranyl diphosphate + Isopentenyl diphosphate -> Farnesyl diphosphate + Diphosphate in the cytosol. Geranyltranstransferase (EC 2.5.1.10), encoded by NP_bin_50_GM000737.
- Farnesyl diphosphate + 5 Isopentenyl diphosphate -> All-trans-Octaprenyl diphosphate + 5 Diphosphate in the cytosol. Octaprenyl pyrophosphate synthase (EC 2.5.1.90), encoded by NP_bin_50_GM000737.
- 1,4-Dihydroxy-2-naphthoate + H+ + All-trans-Octaprenyl diphosphate -> 2-Demethylmenaquinol 8 + CO2 + Diphosphate in the cytosol. 1,4-dihydroxy-2-naphthoate octaprenyltransferase (EC 2.5.1.74), no gene assigned.
- Farnesyl diphosphate + 8 Isopentenyl diphosphate + H+ -> 8 Diphosphate + Undecaprenyl diphosphate in the cytosol. Undecaprenyl diphosphate synthase (EC 2.5.1.31), encoded by NP_bin_50_GM000691.
- D-Erythrose 4-phosphate + H2O + NAD+ <-> 4-Phospho-D-erythronate + 2 H+ + NADH in the cytosol. Erythrose 4-phosphate dehydrogenase (EC 1.2.1.72), encoded by NP_bin_50_GM001153.
- 4-Phospho-D-erythronate + NAD+ <-> H+ + NADH + 2-Oxo-3-hydroxy-4-phosphobutanoate in the cytosol. Erythronate 4-phosphate (4per) dehydrogenase (EC 1.1.1.290), encoded by NP_bin_50_GM000919.
- Lipoyl-AMP -> AMP + Lipoate (protein bound) in the cytosol. Lipoyl-adenylate protein ligase, encoded by NP_bin_50_GM000117.
- H2O + NAD+ -> AMP + 2 H+ + NMN in the cytosol. NAD diphosphatase (EC 3.6.1.22, 3.6.1.9), encoded by NP_bin_50_GM000423.
- ATP + H+ + NMN -> NAD+ + Diphosphate in the cytosol. Nicotinamide-nucleotide adenylyltransferase (EC 2.7.7.1, 2.7.7.18), encoded by NP_bin_50_GM000493.
- ATP + H2O + Nicotinate + 5-Phospho-alpha-D-ribose 1-diphosphate -> ADP + Nicotinate D-ribonucleotide + Phosphate + Diphosphate in the cytosol. Nicotinic acid mononucleotide pyrophosphorylase (EC 6.3.4.21), no gene assigned.
- O-Succinylbenzoyl-CoA -> CoA + 1,4-Dihydroxy-2-naphthoate in the cytosol. Naphthoate synthase (EC 4.1.3.36), no gene assigned.
- Oxidized glutathione + H+ + NADPH <-> 2 Reduced glutathione + NADP+ in the cytosol. Glutathione oxidoreductase (EC 1.8.1.7), no gene assigned.
- 3-Methyl-2-oxobutanoate + H2O + 5,10-Methylenetetrahydrofolate -> 2-Dehydropantoate + 5,6,7,8-Tetrahydrofolate in the cytosol. 3-methyl-2-oxobutanoate hydroxymethyltransferase (EC 2.1.2.11), no gene assigned.
- 2-Dehydropantoate + H+ + NADPH -> (R)-Pantoate + NADP+ in the cytosol. 2-dehydropantoate 2-reductase (EC 1.1.1.169), no gene assigned.
- (R)-Pantothenate + ATP -> D-4'-Phosphopantothenate + ADP + H+ in the cytosol. Pantothenate kinase (EC 2.7.1.33), no gene assigned.
- N-((R)-4-Phosphopantothenoyl)-L-cysteine + H+ -> Pantetheine 4'-phosphate + CO2 in the cytosol. Phosphopantothenoylcysteine decarboxylase (EC 4.1.1.36), no gene assigned.
- ATP + H+ + Pantetheine 4'-phosphate -> Dephospho-CoA + Diphosphate in the cytosol. Pantetheine-phosphate adenylyltransferase (EC 2.7.7.3), no gene assigned.
- Dephospho-CoA + ATP -> ADP + CoA + H+ in the cytosol. Dephospho-CoA kinase (EC 2.7.1.24), no gene assigned.
- 4-Hydroxy-L-threonine + ATP -> ADP + H+ + O-Phospho-4-hydroxy-L-threonine in the cytosol. 4-Hydroxy-L-threonine kinase (EC 2.7.1), no gene assigned.
- L-Aspartate + H+ -> Beta-Alanine + CO2 in the cytosol. Aspartate 1-decarboxylase (EC 4.1.1.11, 4.1.1.15), no gene assigned.
- L-Aspartate + Fumarate -> H+ + Iminoaspartate + Succinate in the cytosol. L-aspartate oxidase (EC 1.5.99), no gene assigned.
- Iminoaspartate + Dihydroxyacetone phosphate -> Quinolinate + 2 H2O + H+ + Phosphate in the cytosol. Quinolinate synthase (EC 2.5.1.72), no gene assigned.
- 2 H+ + 5-Phospho-alpha-D-ribose 1-diphosphate + Quinolinate -> CO2 + Nicotinate D-ribonucleotide + Diphosphate in the cytosol. Nicotinate-nucleotide diphosphorylase (carboxylating) (EC 2.4.2.19), no gene assigned.
- D-Ribulose 5-phosphate -> 3,4-dihydroxy-2-butanone 4-phosphate + Formate + H+ in the cytosol. 3,4-Dihydroxy-2-butanone-4-phosphate synthase (EC 4.1.99.12), no gene assigned.
- 4-(1-D-Ribitylamino)-5-aminouracil + 3,4-dihydroxy-2-butanone 4-phosphate -> 6,7-Dimethyl-8-(1-D-ribityl)lumazine + 2 H2O + Phosphate in the cytosol. Riboflavin synthase (EC 2.5.1.78, 2.5.1.9), no gene assigned.
- 2 6,7-Dimethyl-8-(1-D-ribityl)lumazine -> 4-(1-D-Ribitylamino)-5-aminouracil + Riboflavin C17H20N4O6 in the cytosol. Riboflavin synthase (EC 2.5.1.9), no gene assigned.
- ATP + Riboflavin C17H20N4O6 -> ADP + FMN C17H19N4O9P + H+ in the cytosol. Riboflavin kinase (EC 2.7.1.26), encoded by NP_bin_50_GM001094.
- ATP + FMN C17H19N4O9P + H+ -> FAD + Diphosphate in the cytosol. FMN adenylyltransferase (EC 2.7.7.2), encoded by NP_bin_50_GM001094.
- 4-Amino-5-hydroxymethyl-2-methylpyrimidine + ATP -> 4-Amino-2-methyl-5-phosphomethylpyrimidine + ADP + H+ in the cytosol. Hydroxymethylpyrimidine kinase (ATP) (EC 2.7.1.49), no gene assigned.
- 4-Amino-2-methyl-5-phosphomethylpyrimidine + ATP -> 2-Methyl-4-amino-5-hydroxymethylpyrimidine diphosphate + ADP in the cytosol. Phosphomethylpyrimidine kinase (EC 2.7.4.7), no gene assigned.
- ATP + Deamino-NAD+ + Ammonium -> AMP + H+ + NAD+ + Diphosphate in the cytosol. NAD synthase (nh3) (EC 6.3.1.5, 6.3.5.1), no gene assigned.
- Chorismate -> 4-Hydroxybenzoate + Pyruvate in the cytosol. Chorismate pyruvate lyase (EC 4.1.3.40), no gene assigned.
- GTP + 3 H2O -> 2,5-Diamino-6-(ribosylamino)-4-(3H)-pyrimidinone 5'-phosphate + Formate + 2 H+ + Diphosphate in the cytosol. GTP cyclohydrolase II (25drapp) (EC 3.5.4.25), no gene assigned.
- 2,5-Diamino-6-(ribosylamino)-4-(3H)-pyrimidinone 5'-phosphate + H2O + H+ -> 5-Amino-6-(5'-phosphoribosylamino)uracil + Ammonium in the cytosol. Diaminohydroxyphosphoribosylaminopryrimidine deaminase (25drapp) (EC 3.5.4.26), no gene assigned.
- 5-Amino-6-(5'-phosphoribosylamino)uracil + H+ + NADPH -> 5-Amino-6-(5'-phosphoribitylamino)uracil + NADP+ in the cytosol. 5-amino-6-(5-phosphoribosylamino)uracil reductase (EC 1.1.1.193), no gene assigned.
- 5-Amino-6-(5'-phosphoribitylamino)uracil + H2O -> 4-(1-D-Ribitylamino)-5-aminouracil + Phosphate in the cytosol. Pyrimidine phosphatase (EC 3.1.3.-, 3.1.3.104), no gene assigned.
- D-Alanine + Pyridoxal 5'-phosphate -> Pyridoxamine 5'-phosphate + Pyruvate in the cytosol. D-alanine transaminase, encoded by NP_bin_50_GM000498.
- 2 [4Fe-4S] iron-sulfur cluster + Hydrogen peroxide + 2 H+ -> 2 [3Fe-4S] damaged iron-sulfur cluster + 2 Iron (Fe3+) + 2 H2O in the cytosol. Iron-sulfur cluster damage (peroxide, spontaneous), spontaneous (no gene).
- [3Fe-4S] damaged iron-sulfur cluster + Fe2+ -> [4Fe-4S] iron-sulfur cluster in the cytosol. Iron-sulfur cluster repair, no gene assigned.
- NAD+ + Pyridoxine 5'-phosphate -> H+ + NADH + Pyridoxal 5'-phosphate in the cytosol. Pyridoxine 5'-phosphate oxidase (anaerboic, no gene assigned.
- H2O + Pyridoxal 5'-phosphate -> Phosphate + Pyridoxal in the cytosol. Pyridoxal 5-phosphate phosphatase (EC 3.1.3.74), encoded by NP_bin_50_GM000713.
- ATP + Pyridoxal -> ADP + H+ + Pyridoxal 5'-phosphate in the cytosol. Pyridoxal kinase (EC 2.7.1.35), no gene assigned.
- H2O + Pyridoxine 5'-phosphate -> Phosphate + Pyridoxine in the cytosol. Pyridoxine 5-phosphate phosphatase (EC 3.1.3.74), encoded by NP_bin_50_GM000713.
- ATP + Pyridoxine -> ADP + H+ + Pyridoxine 5'-phosphate in the cytosol. Pyridoxine kinase (EC 2.7.1.35), encoded by NP_bin_50_GM001268.